One subsystem of Intestinimonas_butyriciproducens_ER1_SEED_model (LuisSoares/MMinte), a genome-scale metabolic model of Intestinimonas butyriciproducens: 4 reactions and 1 gene.
The model file names no subsystems; reactions are grouped by the subsystem or pathway that their identifiers have in BiGG, VMH, KEGG or MetaCyc, so a group may be only a fragment of its pathway.

1. sinapoyl aldehyde:NAD oxidoreductase, EC 1.2.1.68
   H2O + NAD + Sinapaldehyde ⇌ NADH + 2 H+ + Sinapate  (cytosol_0)
   Genes: fig|1297617.3.peg.1149

2. sinapoyl aldehyde:NADP oxidoreductase, EC 1.2.1.68
   H2O + NADP + Sinapaldehyde ⇌ NADPH + 2 H+ + Sinapate  (cytosol_0)
   Genes: fig|1297617.3.peg.1149

3. Coniferyl aldehyde:NAD oxidoreductase, EC 1.2.1.68
   H2O + NAD + Ferulaldehyde ⇌ NADH + 2 H+ + Ferulate  (cytosol_0)
   Genes: fig|1297617.3.peg.1149

4. Coniferyl aldehyde:NADP oxidoreductase, EC 1.2.1.68
   H2O + NADP + Ferulaldehyde ⇌ NADPH + 2 H+ + Ferulate  (cytosol_0)
   Genes: fig|1297617.3.peg.1149

Subsystem: Phenylpropanoid biosynthesis